One subsystem of B_fragilis_NCTC9343 (cumbof/muODE), a genome-scale metabolic model of an organism or community that the file does not name: 8 reactions and 12 genes.

1. chitobiose N-acetylglucosaminohydrolase, EC 3.2.1.52
   H2O + Chitobiose -> 2 N-Acetyl-D-glucosamine  (cytosol)
   Genes: NC_003228_3_1720 or NC_003228_3_1722 or NC_003228_3_2101 or NC_003228_3_3016 or NC_003228_3_3019 or NC_003228_3_3026 or NC_003228_3_314 or NC_003228_3_3548 or NC_003228_3_3986 or NC_003228_3_488 or NC_003228_3_636 or NC_003228_3_909

2. beta-D-Galactosyl-1,4-beta-D-glucosylceramide N-acetylhexosaminohydrolase, EC 3.2.1.52
   H2O + GA2 -> LacCer + N-Acetyl-D-chondrosamine  (cytosol)
   Genes: NC_003228_3_1720 or NC_003228_3_1722 or NC_003228_3_2101 or NC_003228_3_3016 or NC_003228_3_3019 or NC_003228_3_3026 or NC_003228_3_314 or NC_003228_3_3548 or NC_003228_3_3986 or NC_003228_3_488 or NC_003228_3_636 or NC_003228_3_909

3. Trihexosylceramide N-acetylhexosaminohydrolase, EC 3.2.1.52
   H2O + Globoside -> N-Acetyl-D-chondrosamine + Trihexosylceramide  (cytosol)
   Genes: NC_003228_3_1720 or NC_003228_3_1722 or NC_003228_3_2101 or NC_003228_3_3016 or NC_003228_3_3019 or NC_003228_3_3026 or NC_003228_3_314 or NC_003228_3_3548 or NC_003228_3_3986 or NC_003228_3_488 or NC_003228_3_636 or NC_003228_3_909

4. N-Acetyl-D-galactosaminyl-(N-acetylneuraminyl)-D-galactosyl-D- glucosylceramide N-acetylhexosaminohydrolase, EC 3.2.1.52
   H2O + GM2 -> N-Acetyl-D-chondrosamine + GM3  (cytosol)
   Genes: NC_003228_3_1720 or NC_003228_3_1722 or NC_003228_3_2101 or NC_003228_3_3016 or NC_003228_3_3019 or NC_003228_3_3026 or NC_003228_3_314 or NC_003228_3_3548 or NC_003228_3_3986 or NC_003228_3_488 or NC_003228_3_636 or NC_003228_3_909

5. chitobiose N-acetylglucosaminohydrolase, EC 3.2.1.52
   H2O + Chitobiose -> 2 N-Acetyl-beta-D-glucosamine  (cytosol)
   Genes: NC_003228_3_1720 or NC_003228_3_1722 or NC_003228_3_2101 or NC_003228_3_3016 or NC_003228_3_3019 or NC_003228_3_3026 or NC_003228_3_314 or NC_003228_3_3548 or NC_003228_3_3986 or NC_003228_3_488 or NC_003228_3_636 or NC_003228_3_909

6. beta-D-Galactosyl-1,4-beta-D-glucosylceramide N-acetylhexosaminohydrolase, EC 3.2.1.52
   H2O + GA2 -> LacCer + N-Acetyl-beta-D-galactosamine  (cytosol)
   Genes: NC_003228_3_1720 or NC_003228_3_1722 or NC_003228_3_2101 or NC_003228_3_3016 or NC_003228_3_3019 or NC_003228_3_3026 or NC_003228_3_314 or NC_003228_3_3548 or NC_003228_3_3986 or NC_003228_3_488 or NC_003228_3_636 or NC_003228_3_909

7. Trihexosylceramide N-acetylhexosaminohydrolase, EC 3.2.1.52
   H2O + Globoside -> Trihexosylceramide + N-Acetyl-beta-D-galactosamine  (cytosol)
   Genes: NC_003228_3_1720 or NC_003228_3_1722 or NC_003228_3_2101 or NC_003228_3_3016 or NC_003228_3_3019 or NC_003228_3_3026 or NC_003228_3_314 or NC_003228_3_3548 or NC_003228_3_3986 or NC_003228_3_488 or NC_003228_3_636 or NC_003228_3_909

8. N-Acetyl-D-galactosaminyl-(N-acetylneuraminyl)-D-galactosyl-D- glucosylceramide N-acetylhexosaminohydrolase, EC 3.2.1.52
   H2O + GM2 -> GM3 + N-Acetyl-beta-D-galactosamine  (cytosol)
   Genes: NC_003228_3_1720 or NC_003228_3_1722 or NC_003228_3_2101 or NC_003228_3_3016 or NC_003228_3_3019 or NC_003228_3_3026 or NC_003228_3_314 or NC_003228_3_3548 or NC_003228_3_3986 or NC_003228_3_488 or NC_003228_3_636 or NC_003228_3_909

Subsystem: chitin degradation II (Vibrio)